# Carbon metabolism - Halobacillus salinarum
KEGG pathway hsan01200
Organism: Halobacillus salinarum (Prokaryotes > Bacteria > Bacilli > Halobacillus)
Genes are placed on KEGG's reference pathway by orthology. The organism may not use every step.
Only part of this genome's gene assignments is listed here.
Class: Pathway map

[Pentose phosphate pathway (Pentose phosphate cycle) (module M00004, complete in this genome)]
1) beta-D-Glucose 6-phosphate => D-Glucono-1,5-lactone 6-phosphate. beta-D-Glucose 6-phosphate + NADP+ <=> D-Glucono-1,5-lactone 6-phosphate + NADPH + H+ (R02736, EC 1.1.1.363, 1.1.1.49). Catalysed by glucose-6-phosphate 1-dehydrogenase: zwf (MUN89_19290). Alternatively: beta-D-Glucose 6-phosphate + NAD+ <=> D-Glucono-1,5-lactone 6-phosphate + NADH + H+ (R10907, EC 1.1.1.363). Catalysed by glucose-6-phosphate 1-dehydrogenase: zwf.
2) D-Glucono-1,5-lactone 6-phosphate => 6-Phospho-D-gluconate. D-Glucono-1,5-lactone 6-phosphate + H2O <=> 6-Phospho-D-gluconate (R02035, EC 3.1.1.31). Catalysed by 6-phosphogluconolactonase: MUN89_05665.
3) 6-Phospho-D-gluconate => D-Ribulose 5-phosphate. 6-Phospho-D-gluconate + NADP+ <=> D-Ribulose 5-phosphate + CO2 + NADPH + H+ (R01528, EC 1.1.1.44). Catalysed by 6-phosphogluconate dehydrogenase: gnd (MUN89_03675), gndA (MUN89_12880), gndA (MUN89_19285). Alternatively: 6-Phospho-D-gluconate + NAD+ <=> D-Ribulose 5-phosphate + CO2 + NADH + H+ (R10221, EC 1.1.1.343). Catalysed by 6-phosphogluconate dehydrogenase: gnd, gndA.
4) D-Ribulose 5-phosphate <=> D-Xylulose 5-phosphate (R01529, EC 5.1.3.1). Catalysed by ribulose-phosphate 3-epimerase: rpe (MUN89_14235).
5) From the product of step 3: D-Ribulose 5-phosphate <=> D-Ribose 5-phosphate. D-Ribose 5-phosphate <=> D-Ribulose 5-phosphate (R01056, EC 5.3.1.6). Catalysed by ribose 5-phosphate isomerase A: rpiA (MUN89_12870); ribose 5-phosphate isomerase B: rpiB (MUN89_05200).
6) D-Ribose 5-phosphate + D-Xylulose 5-phosphate <=> Sedoheptulose 7-phosphate + D-Glyceraldehyde 3-phosphate. Sedoheptulose 7-phosphate + D-Glyceraldehyde 3-phosphate <=> D-Ribose 5-phosphate + D-Xylulose 5-phosphate (R01641, EC 2.2.1.1). Catalysed by transketolase: tkt (MUN89_13490).
7) Sedoheptulose 7-phosphate + D-Glyceraldehyde 3-phosphate <=> D-Erythrose 4-phosphate + D-Fructose 6-phosphate (R08575, EC 2.2.1.2). Catalysed by transaldolase: fsa (MUN89_05100).
8) D-Erythrose 4-phosphate + D-Xylulose 5-phosphate <=> D-Fructose 6-phosphate + D-Glyceraldehyde 3-phosphate. D-Fructose 6-phosphate + D-Glyceraldehyde 3-phosphate <=> D-Erythrose 4-phosphate + D-Xylulose 5-phosphate (R01067, EC 2.2.1.1). Catalysed by transketolase: tkt.
9) D-Fructose 6-phosphate <=> alpha-D-Glucose 6-phosphate. alpha-D-Glucose 6-phosphate <=> D-Fructose 6-phosphate (R13199, EC 5.3.1.9). Catalysed by glucose-6-phosphate isomerase: MUN89_09205.
10) alpha-D-Glucose 6-phosphate <=> beta-D-Glucose 6-phosphate (R02739, EC 5.3.1.9). Catalysed by glucose-6-phosphate isomerase: MUN89_09205.

[Glycolysis (Embden-Meyerhof pathway), glucose => pyruvate (module M00001, complete in this genome)]
1) alpha-D-Glucose => alpha-D-Glucose 6-phosphate. ATP + alpha-D-Glucose <=> ADP + alpha-D-Glucose 6-phosphate (R01786, EC 2.7.1.2). Catalysed by glucokinase: MUN89_06900.
2) alpha-D-Glucose 6-phosphate <=> D-Fructose 6-phosphate. Reaction R13199 (MUN89_09205), as in step 9 of module M00004.
3) D-Fructose 6-phosphate => D-Fructose 1,6-bisphosphate. ATP + D-Fructose 6-phosphate <=> ADP + D-Fructose 1,6-bisphosphate (R00756, EC 2.7.1.11). Catalysed by 6-phosphofructokinase 1: pfkA (MUN89_09755), MUN89_20760; ATP-dependent phosphofructokinase / diphosphate-dependent phosphofructokinase: MUN89_06080.
4) D-Fructose 1,6-bisphosphate <=> Glycerone phosphate + D-Glyceraldehyde 3-phosphate (R01068, EC 4.1.2.13). Catalysed by fructose-bisphosphate aldolase, class II: fba (MUN89_05095), MUN89_06095; fructose-bisphosphate aldolase, class I: MUN89_20215.
5) Glycerone phosphate <=> D-Glyceraldehyde 3-phosphate. D-Glyceraldehyde 3-phosphate <=> Glycerone phosphate (R01015, EC 5.3.1.1). Catalysed by triosephosphate isomerase (TIM): tpiA (MUN89_08075).
6) D-Glyceraldehyde 3-phosphate <=> 3-Phospho-D-glyceroyl phosphate. D-Glyceraldehyde 3-phosphate + Orthophosphate + NAD+ <=> 3-Phospho-D-glyceroyl phosphate + NADH + H+ (R01061, EC 1.2.1.12, 1.2.1.59). Catalysed by glyceraldehyde 3-phosphate dehydrogenase (phosphorylating): gap (MUN89_08065); glyceraldehyde-3-phosphate dehydrogenase (NAD(P)+) (phosphorylating): MUN89_09830. Alternatively: D-Glyceraldehyde 3-phosphate + Orthophosphate + NADP+ <=> 3-Phospho-D-glyceroyl phosphate + NADPH + H+ (R01063, EC 1.2.1.59). Catalysed by glyceraldehyde-3-phosphate dehydrogenase (NAD(P)+) (phosphorylating): MUN89_09830.
7) 3-Phospho-D-glyceroyl phosphate <=> 3-Phospho-D-glycerate. ATP + 3-Phospho-D-glycerate <=> ADP + 3-Phospho-D-glyceroyl phosphate (R01512, EC 2.7.2.3). Catalysed by phosphoglycerate kinase: MUN89_08070.
8) 3-Phospho-D-glycerate <=> 2-Phospho-D-glycerate. 2-Phospho-D-glycerate <=> 3-Phospho-D-glycerate (R01518, EC 5.4.2.11, 5.4.2.12). Catalysed by 2,3-bisphosphoglycerate-dependent phosphoglycerate mutase: MUN89_11500, MUN89_12525; 2,3-bisphosphoglycerate-independent phosphoglycerate mutase: gpmI (MUN89_08080).
9) 2-Phospho-D-glycerate <=> Phosphoenolpyruvate. 2-Phospho-D-glycerate <=> Phosphoenolpyruvate + H2O (R00658, EC 4.2.1.11). Catalysed by enolase 1/2/3: eno (MUN89_08085).
10) Phosphoenolpyruvate => Pyruvate. ATP + Pyruvate <=> ADP + Phosphoenolpyruvate (R00200, EC 2.7.1.40). Catalysed by pyruvate kinase: pyk (MUN89_09760).

[Citrate cycle (TCA cycle, Krebs cycle) (module M00009, complete in this genome)]
1) Acetyl-CoA + Oxaloacetate <=> Citrate. Citrate + CoA <=> Acetyl-CoA + H2O + Oxaloacetate (R00351, EC 2.3.3.1). Catalysed by citrate synthase: mmgD (MUN89_07410), MUN89_13290.
2) Citrate => Isocitrate. Citrate <=> cis-Aconitate + H2O (R01325, EC 4.2.1.3). Catalysed by aconitate hydratase: MUN89_04360, acnA (MUN89_13450). Then: Isocitrate <=> cis-Aconitate + H2O (R01900, EC 4.2.1.3). Catalysed by aconitate hydratase: MUN89_04360, acnA. Alternatively: Citrate <=> Isocitrate (R01324, EC 4.2.1.3). Catalysed by aconitate hydratase: MUN89_04360, acnA.
3) Isocitrate => 2-Oxoglutarate. Isocitrate + NADP+ <=> Oxalosuccinate + NADPH + H+ (R01899, EC 1.1.1.42). Catalysed by isocitrate dehydrogenase: icd (MUN89_09780). Then: Oxalosuccinate <=> 2-Oxoglutarate + CO2 (R00268, EC 1.1.1.42). Catalysed by isocitrate dehydrogenase: icd. Alternatively: Isocitrate + NADP+ <=> 2-Oxoglutarate + CO2 + NADPH + H+ (R00267, EC 1.1.1.42). Catalysed by isocitrate dehydrogenase: icd.
4) 2-Oxoglutarate + Enzyme N6-(lipoyl)lysine => [Dihydrolipoyllysine-residue succinyltransferase] S-succinyldihydrolipoyllysine. 2-Oxoglutarate + Thiamin diphosphate <=> 3-Carboxy-1-hydroxypropyl-ThPP + CO2 (R00621, EC 1.2.4.2). Catalysed by 2-oxoglutarate dehydrogenase E1 component: MUN89_17145. Then: 3-Carboxy-1-hydroxypropyl-ThPP + Enzyme N6-(lipoyl)lysine <=> [Dihydrolipoyllysine-residue succinyltransferase] S-succinyldihydrolipoyllysine + Thiamin diphosphate (R03316, EC 1.2.4.2). Catalysed by 2-oxoglutarate dehydrogenase E1 component: MUN89_17145. Alternatively: 2-Oxoglutarate + Enzyme N6-(lipoyl)lysine <=> [Dihydrolipoyllysine-residue succinyltransferase] S-succinyldihydrolipoyllysine + CO2 (R01700, EC 1.2.4.2). Catalysed by 2-oxoglutarate dehydrogenase E1 component: MUN89_17145.
5) [Dihydrolipoyllysine-residue succinyltransferase] S-succinyldihydrolipoyllysine => Succinyl-CoA + Enzyme N6-(dihydrolipoyl)lysine. Succinyl-CoA + Enzyme N6-(dihydrolipoyl)lysine <=> CoA + [Dihydrolipoyllysine-residue succinyltransferase] S-succinyldihydrolipoyllysine (R02570, EC 2.3.1.61). Catalysed by 2-oxoglutarate dehydrogenase E2 component (dihydrolipoamide succinyltransferase): odhB (MUN89_17140).
6) Enzyme N6-(dihydrolipoyl)lysine => Enzyme N6-(lipoyl)lysine. Enzyme N6-(dihydrolipoyl)lysine + NAD+ <=> Enzyme N6-(lipoyl)lysine + NADH + H+ (R07618, EC 1.8.1.4). Catalysed by dihydrolipoyl dehydrogenase: lpdA (MUN89_11360), lpdA (MUN89_14755).
7) Succinyl-CoA <=> Succinate. ATP + Succinate + CoA <=> ADP + Orthophosphate + Succinyl-CoA (R00405, EC 6.2.1.5). Catalysed by succinyl-CoA synthetase alpha subunit: sucD (MUN89_14055); succinyl-CoA synthetase beta subunit: sucC (MUN89_14060). Alternatively: Succinyl-CoA + Acetate <=> Acetyl-CoA + Succinate (R10343, EC 2.8.3.18). Catalysed by succinyl-CoA:acetate CoA-transferase: MUN89_15525.
8) Succinate <=> Fumarate. Quinone + Succinate <=> Hydroquinone + Fumarate (R02164, EC 1.3.5.1). Catalysed by succinate dehydrogenase flavoprotein subunit: sdhA (MUN89_10005); succinate dehydrogenase iron-sulfur subunit: sdhB (MUN89_10010); succinate dehydrogenase cytochrome b subunit: MUN89_10000.
9) Fumarate <=> (S)-Malate. (S)-Malate <=> Fumarate + H2O (R01082, EC 4.2.1.2). Catalysed by fumarate hydratase, class II: fumC (MUN89_16680).
10) (S)-Malate => Oxaloacetate. (S)-Malate + NAD+ <=> Oxaloacetate + NADH + H+ (R00342, EC 1.1.1.37). Catalysed by malate dehydrogenase: mdh (MUN89_09785). Alternatively: (S)-Malate + Quinone <=> Oxaloacetate + Hydroquinone (R00361, EC 1.1.5.4). Catalysed by malate dehydrogenase (quinone): MUN89_02540.

[Formaldehyde assimilation, ribulose monophosphate pathway (module M00345, complete in this genome)]
1) D-Ribulose 5-phosphate + Formaldehyde <=> D-arabino-Hex-3-ulose 6-phosphate (R05338, EC 4.1.2.43). Catalysed by 3-hexulose-6-phosphate synthase: MUN89_03260.
2) D-arabino-Hex-3-ulose 6-phosphate <=> D-Fructose 6-phosphate (R05339, EC 5.3.1.27). Catalysed by 6-phospho-3-hexuloisomerase: hxlB (MUN89_03265).
3) D-Fructose 6-phosphate => D-Fructose 1,6-bisphosphate. Reaction R00756 (pfkA, MUN89_20760, MUN89_06080), as in step 3 of module M00001.
4) D-Fructose 1,6-bisphosphate <=> D-Glyceraldehyde 3-phosphate. Reaction R01068 (fba, MUN89_06095, MUN89_20215), as in step 4 of module M00001.

[Glyoxylate cycle (module M00012, complete in this genome)]
1) Acetyl-CoA + Oxaloacetate <=> Citrate. Reaction R00351 (mmgD, MUN89_13290), as in step 1 of module M00009.
2) Citrate => cis-Aconitate. Reaction R01325 (MUN89_04360, acnA), as in step 2 of module M00009.
3) cis-Aconitate => Isocitrate. Reaction R01900 (MUN89_04360, acnA), as in step 2 of module M00009.
4) Isocitrate => Glyoxylate. Isocitrate <=> Succinate + Glyoxylate (R00479, EC 4.1.3.1). Catalysed by isocitrate/methylisocitrate lyase: aceA (MUN89_08790).
5) Acetyl-CoA + Glyoxylate <=> (S)-Malate. (S)-Malate + CoA <=> Acetyl-CoA + H2O + Glyoxylate (R00472, EC 2.3.3.9). Catalysed by malate synthase: aceB (MUN89_08785).
6) (S)-Malate <=> Oxaloacetate. Reaction R00342 (mdh), as in step 10 of module M00009.

[Cysteine biosynthesis, serine => cysteine (module M00021, complete in this genome)]
1) L-Serine => O-Acetyl-L-serine. L-Serine + Acetyl-CoA <=> O-Acetyl-L-serine + CoA (R00586, EC 2.3.1.30). Catalysed by serine O-acetyltransferase: cysE (MUN89_01255).
2) O-Acetyl-L-serine + Hydrogen sulfide => L-Cysteine. O-Acetyl-L-serine + Hydrogen sulfide <=> L-Cysteine + Acetate (R00897, EC 2.5.1.47). Catalysed by cysteine synthase: cysK (MUN89_01405), cysK (MUN89_04390).

[Phosphate acetyltransferase-acetate kinase pathway, acetyl-CoA => acetate (module M00579, complete in this genome)]
1) Acetyl-CoA <=> Acetyl phosphate. Acetyl-CoA + Orthophosphate <=> CoA + Acetyl phosphate (R00230, EC 2.3.1.8). Catalysed by phosphate acetyltransferase: pta (MUN89_04915).
2) Acetyl phosphate <=> Acetate. ATP + Acetate <=> ADP + Acetyl phosphate (R00315, EC 2.7.2.1). Catalysed by acetate kinase: MUN89_09645.

[Reductive pentose phosphate cycle (Calvin cycle) (module M00165, partly present)]
1) CO2 + D-Ribulose 1,5-bisphosphate => 3-Phospho-D-glycerate. Reaction R00024.
2) 3-Phospho-D-glycerate <=> 3-Phospho-D-glyceroyl phosphate. Reaction R01512 (MUN89_08070), as in step 7 of module M00001.
3) 3-Phospho-D-glyceroyl phosphate <=> D-Glyceraldehyde 3-phosphate. Reaction R01061 (gap, MUN89_09830), as in step 6 of module M00001. Alternatively: Reaction R01063 (MUN89_09830), as in step 6 of module M00001.
4) D-Glyceraldehyde 3-phosphate <=> Glycerone phosphate. Reaction R01015 (tpiA), as in step 5 of module M00001.
5) D-Glyceraldehyde 3-phosphate + Glycerone phosphate <=> D-Fructose 1,6-bisphosphate. Reaction R01068 (fba, MUN89_06095, MUN89_20215), as in step 4 of module M00001.
6) D-Fructose 1,6-bisphosphate => D-Fructose 6-phosphate. D-Fructose 1,6-bisphosphate + H2O <=> D-Fructose 6-phosphate + Orthophosphate (R00762, EC 3.1.3.11). Catalysed by fructose-1,6-bisphosphatase II: glpX (MUN89_05110).
7) D-Fructose 6-phosphate + D-Glyceraldehyde 3-phosphate <=> D-Erythrose 4-phosphate + D-Xylulose 5-phosphate. Reaction R01067 (tkt), as in step 8 of module M00004.
8) D-Erythrose 4-phosphate + Glycerone phosphate => Sedoheptulose 1,7-bisphosphate. Sedoheptulose 1,7-bisphosphate <=> Glycerone phosphate + D-Erythrose 4-phosphate (R01829, EC 4.1.2.13). Catalysed by fructose-bisphosphate aldolase, class II: fba, MUN89_06095; fructose-bisphosphate aldolase, class I: MUN89_20215.
9) From the product of step 7: D-Erythrose 4-phosphate + D-Fructose 6-phosphate <=> Sedoheptulose 7-phosphate + D-Glyceraldehyde 3-phosphate. Reaction R08575 (fsa), as in step 7 of module M00004.
10) From the product of step 8: Sedoheptulose 1,7-bisphosphate => Sedoheptulose 7-phosphate. Reaction R01845.
11) Sedoheptulose 7-phosphate + D-Glyceraldehyde 3-phosphate <=> D-Ribose 5-phosphate + D-Xylulose 5-phosphate. Reaction R01641 (tkt), as in step 6 of module M00004.
12) D-Ribose 5-phosphate <=> D-Ribulose 5-phosphate. Reaction R01056 (rpiA, rpiB), as in step 5 of module M00004.
13) From the product of step 11: D-Xylulose 5-phosphate <=> D-Ribulose 5-phosphate. Reaction R01529 (rpe), as in step 4 of module M00004.
14) D-Ribulose 5-phosphate => D-Ribulose 1,5-bisphosphate. Reaction R01523.

[Reductive citrate cycle (Arnon-Buchanan cycle) (module M00173, partly present)]
1) Acetyl-CoA <=> Pyruvate. Reaction R01196 or R10866.
2) Pyruvate => Phosphoenolpyruvate. ATP + Pyruvate + Orthophosphate <=> AMP + Phosphoenolpyruvate + Diphosphate (R00206, EC 2.7.9.1). Catalysed by pyruvate, orthophosphate dikinase: ppdK (MUN89_20930).
3) Phosphoenolpyruvate => Oxaloacetate. Orthophosphate + Oxaloacetate <=> H2O + Phosphoenolpyruvate + CO2 (R00345, EC 4.1.1.31). Catalysed by phosphoenolpyruvate carboxylase: ppc (MUN89_12375).
  Alternative to steps 2-3: Pyruvate => Oxaloacetate. ATP + Pyruvate + HCO3- <=> ADP + Orthophosphate + Oxaloacetate (R00344, EC 6.4.1.1). Catalysed by pyruvate carboxylase: pyc (MUN89_14645).
4) Oxaloacetate <=> (S)-Malate. Reaction R00342 (mdh), as in step 10 of module M00009.
5) (S)-Malate <=> Fumarate. Reaction R01082 (fumC), as in step 9 of module M00009.
6) Fumarate <=> Succinate. Reaction R02164 (sdhA, sdhB, MUN89_10000), as in step 8 of module M00009.
7) Succinate <=> Succinyl-CoA. Reaction R00405 (sucD, sucC), as in step 7 of module M00009.
8) Succinyl-CoA <=> 2-Oxoglutarate. Reaction R01197.
9) 2-Oxoglutarate <=> Isocitrate. Reaction R00267 (icd), as in step 3 of module M00009.
10) Isocitrate => cis-Aconitate. Reaction R01900 (MUN89_04360, acnA), as in step 2 of module M00009.
11) cis-Aconitate => Citrate. Reaction R01325 (MUN89_04360, acnA), as in step 2 of module M00009.
12) Citrate => (3S)-Citryl-CoA. Reaction R01322.
13) (3S)-Citryl-CoA => Oxaloacetate + Acetyl-CoA. Reaction R00354.

[Methylcitrate cycle (module M00982, partly present)]
1) Oxaloacetate + Propanoyl-CoA <=> 2-Methylcitrate. Reaction R00931.
2) 2-Methylcitrate => 2-Methyl-trans-aconitate. Reaction R11263.
3) 2-Methyl-trans-aconitate => (Z)-But-2-ene-1,2,3-tricarboxylate. Reaction R11264.
  Alternative to steps 2-3: 2-Methylcitrate => (Z)-But-2-ene-1,2,3-tricarboxylate. 2-Methylcitrate <=> (Z)-But-2-ene-1,2,3-tricarboxylate + H2O (R04424, EC 4.2.1.79). Catalysed by 2-methylcitrate dehydratase: MUN89_07405.
4) (Z)-But-2-ene-1,2,3-tricarboxylate <=> (2S,3R)-3-Hydroxybutane-1,2,3-tricarboxylate. (2S,3R)-3-Hydroxybutane-1,2,3-tricarboxylate <=> (Z)-But-2-ene-1,2,3-tricarboxylate + H2O (R04425, EC 4.2.1.99). Catalysed by aconitate hydratase A / 2-methylisocitrate dehydratase: acnA.
5) (2S,3R)-3-Hydroxybutane-1,2,3-tricarboxylate <=> Succinate. (2S,3R)-3-Hydroxybutane-1,2,3-tricarboxylate <=> Pyruvate + Succinate (R00409, EC 4.1.3.30). Catalysed by isocitrate/methylisocitrate lyase: aceA; methylisocitrate lyase: prpB (MUN89_07400).
6) Succinate <=> Fumarate. Reaction R02164 (sdhA, sdhB, MUN89_10000), as in step 8 of module M00009.
7) Fumarate <=> (S)-Malate. Reaction R01082 (fumC), as in step 9 of module M00009.
8) (S)-Malate => Oxaloacetate. Reaction R00342 (mdh), as in step 10 of module M00009. Alternatively: Reaction R00361 (MUN89_02540), as in step 10 of module M00009.

[Semi-phosphorylative Entner-Doudoroff pathway, gluconate => glycerate-3P (module M00308, partly present)]
1) D-Gluconic acid => 2-Dehydro-3-deoxy-D-gluconate. Reaction R01538.
2) 2-Dehydro-3-deoxy-D-gluconate => 2-Dehydro-3-deoxy-6-phospho-D-gluconate. ATP + 2-Dehydro-3-deoxy-D-gluconate <=> ADP + 2-Dehydro-3-deoxy-6-phospho-D-gluconate (R01541, EC 2.7.1.45). Catalysed by 2-dehydro-3-deoxygluconokinase: MUN89_03245, MUN89_03695.
3) 2-Dehydro-3-deoxy-6-phospho-D-gluconate <=> D-Glyceraldehyde 3-phosphate + Pyruvate (R05605, EC 4.1.2.14). Catalysed by 2-dehydro-3-deoxyphosphogluconate aldolase / (4S)-4-hydroxy-2-oxoglutarate aldolase: MUN89_03700, MUN89_04145.
4) D-Glyceraldehyde 3-phosphate <=> 3-Phospho-D-glyceroyl phosphate. Reaction R01061 (gap, MUN89_09830), as in step 6 of module M00001. Alternatively: Reaction R01063 (MUN89_09830), as in step 6 of module M00001.
5) 3-Phospho-D-glyceroyl phosphate <=> 3-Phospho-D-glycerate. Reaction R01512 (MUN89_08070), as in step 7 of module M00001.

[Glycine cleavage system (module M00621, partly present)]
1) Glycine + Lipoylprotein <=> [Protein]-S8-aminomethyldihydrolipoyllysine + CO2 (R03425, EC 1.4.4.2). Catalysed by glycine cleavage system P protein (glycine dehydrogenase) subunit 1: gcvPA (MUN89_11140); glycine cleavage system P protein (glycine dehydrogenase) subunit 2: gcvPB (MUN89_11145).
2) [Protein]-S8-aminomethyldihydrolipoyllysine + Tetrahydrofolate => Dihydrolipoylprotein + 5,10-Methylenetetrahydrofolate + Ammonia. Reaction R04125.
3) Dihydrolipoylprotein => Lipoylprotein. Dihydrolipoylprotein + NAD+ <=> Lipoylprotein + NADH + H+ (R03815, EC 1.8.1.4). Catalysed by dihydrolipoyl dehydrogenase: lpdA.
4) From the substrate of step 2: Glycine + Tetrahydrofolate => Ammonia + 5,10-Methylenetetrahydrofolate. Glycine + Tetrahydrofolate + NAD+ <=> 5,10-Methylenetetrahydrofolate + Ammonia + CO2 + NADH + H+ (R01221, EC 1.4.1.27). Catalysed by glycine cleavage system P protein (glycine dehydrogenase) subunit 1: gcvPA; glycine cleavage system P protein (glycine dehydrogenase) subunit 2: gcvPB; dihydrolipoyl dehydrogenase: lpdA; glycine cleavage system H protein: gcvH (MUN89_08925).

[Further reactions]
  Acetyl-CoA => Malonyl-CoA. ATP + Acetyl-CoA + HCO3- <=> ADP + Orthophosphate + Malonyl-CoA (R00742, EC 6.4.1.2). Catalysed by acetyl-CoA carboxylase, biotin carboxylase subunit: accC (MUN89_11255), MUN89_13345; acetyl-CoA carboxylase carboxyl transferase subunit alpha: accA (MUN89_09750); acetyl-CoA carboxylase carboxyl transferase subunit beta: accD (MUN89_09745); acetyl-CoA carboxylase biotin carboxyl carrier protein: MUN89_13340.
  Propanoyl-CoA => (S)-Methylmalonyl-CoA. ATP + Propanoyl-CoA + HCO3- <=> ADP + Orthophosphate + (S)-Methylmalonyl-CoA (R01859, EC 6.4.1.3). Catalysed by propionyl-CoA carboxylase beta subunit: MUN89_11570.
  (S)-Methylmalonyl-CoA => (R)-Methylmalonyl-CoA. (R)-Methylmalonyl-CoA <=> (S)-Methylmalonyl-CoA (R02765, EC 5.1.99.1). Catalysed by methylmalonyl-CoA/ethylmalonyl-CoA epimerase: MUN89_00595.
  (R)-Methylmalonyl-CoA <=> Succinyl-CoA (R00833, EC 5.4.99.2). Catalysed by methylmalonyl-CoA mutase, N-terminal domain: MUN89_11560.
  Acetoacetyl-CoA <=> Acetyl-CoA. 2 Acetyl-CoA <=> CoA + Acetoacetyl-CoA (R00238, EC 2.3.1.9). Catalysed by acetyl-CoA C-acetyltransferase: MUN89_03580, MUN89_05020.
  (2S)-Ethylmalonyl-CoA <=> (2R)-Ethylmalonyl-CoA (R09979, EC 5.1.99.1). Catalysed by methylmalonyl-CoA/ethylmalonyl-CoA epimerase: MUN89_00595.
  Hydrogen peroxide => Oxygen. 2 Hydrogen peroxide <=> Oxygen + 2 H2O (R00009, EC 1.11.1.6). Catalysed by catalase: MUN89_19985.
  Glycine => L-Serine. 5,10-Methylenetetrahydrofolate + Glycine + H2O <=> Tetrahydrofolate + L-Serine (R00945, EC 2.1.2.1). Catalysed by glycine hydroxymethyltransferase: MUN89_05210.
  (S)-Malate <=> Pyruvate. (S)-Malate + NAD+ <=> Pyruvate + CO2 + NADH + H+ (R00214, EC 1.1.1.38). Catalysed by malate dehydrogenase (oxaloacetate-decarboxylating): MUN89_09735.
  Acetate => Acetyl-CoA. ATP + Acetate + CoA <=> AMP + Diphosphate + Acetyl-CoA (R00235, EC 6.2.1.1). Catalysed by acetyl-CoA synthetase: acsA (MUN89_01725), MUN89_13320, MUN89_18400.
  Formate + Tetrahydrofolate => 10-Formyltetrahydrofolate. Tetrahydrofolate + Formate + ATP <=> ADP + Orthophosphate + 10-Formyltetrahydrofolate (R00943, EC 6.3.4.3). Catalysed by formate--tetrahydrofolate ligase: MUN89_12410.
  10-Formyltetrahydrofolate => 5,10-Methenyltetrahydrofolate. 5,10-Methenyltetrahydrofolate + H2O <=> 10-Formyltetrahydrofolate + H+ (R01655, EC 3.5.4.9). Catalysed by methylenetetrahydrofolate dehydrogenase (NADP+) / methenyltetrahydrofolate cyclohydrolase: MUN89_19025.
  5,10-Methenyltetrahydrofolate => 5,10-Methylenetetrahydrofolate. 5,10-Methylenetetrahydrofolate + NADP+ <=> 5,10-Methenyltetrahydrofolate + NADPH (R01220, EC 1.5.1.5). Catalysed by methylenetetrahydrofolate dehydrogenase (NADP+) / methenyltetrahydrofolate cyclohydrolase: MUN89_19025.
  Propanoyl-CoA => Propenoyl-CoA. Electron-transferring flavoprotein + Propanoyl-CoA <=> Reduced electron-transferring flavoprotein + Propenoyl-CoA (R04432, EC 1.3.8.1). Catalysed by butyryl-CoA dehydrogenase: MUN89_05035.
  3-Oxopropanoate => Acetyl-CoA. 3-Oxopropanoate + CoA + NAD+ <=> Acetyl-CoA + CO2 + NADH + H+ (R00705, EC 1.2.1.18, 1.2.1.27). Catalysed by malonate-semialdehyde dehydrogenase (acetylating) / methylmalonate-semialdehyde dehydrogenase: MUN89_06330.
  3-Oxopropanoate => Acetyl-CoA. 3-Oxopropanoate + CoA + NADP+ <=> Acetyl-CoA + CO2 + NADPH + H+ (R00706, EC 1.2.1.18). Catalysed by malonate-semialdehyde dehydrogenase (acetylating) / methylmalonate-semialdehyde dehydrogenase: MUN89_06330.
  Oxaloacetate => Phosphoenolpyruvate. ATP + Oxaloacetate <=> ADP + Phosphoenolpyruvate + CO2 (R00341, EC 4.1.1.49). Catalysed by phosphoenolpyruvate carboxykinase (ATP): pckA (MUN89_09305).
  3-Phospho-D-glycerate => 3-Phosphonooxypyruvate. 3-Phospho-D-glycerate + NAD+ <=> 3-Phosphonooxypyruvate + NADH + H+ (R01513, EC 1.1.1.95). Catalysed by D-3-phosphoglycerate dehydrogenase / 2-oxoglutarate reductase: serA (MUN89_02130), MUN89_12875.
  D-Ribose 5-phosphate <=> 5-Phospho-alpha-D-ribose 1-diphosphate. ATP + D-Ribose 5-phosphate <=> AMP + 5-Phospho-alpha-D-ribose 1-diphosphate (R01049, EC 2.7.6.1). Catalysed by ribose-phosphate pyrophosphokinase: MUN89_01525, MUN89_20750.
  2-Oxoglutarate <=> L-Glutamate. L-Glutamate + NADP+ + H2O <=> 2-Oxoglutarate + Ammonia + NADPH + H+ (R00248, EC 1.4.1.3). Catalysed by glutamate dehydrogenase (NAD(P)+): MUN89_19050.
  Pyruvate => Acetyl-CoA. Pyruvate + CoA + NAD+ <=> Acetyl-CoA + CO2 + NADH + H+ (R00209, EC 1.2.1.104). Catalysed by pyruvate dehydrogenase E1 component subunit alpha: pdhA (MUN89_14770); pyruvate dehydrogenase E1 component subunit beta: MUN89_08185, MUN89_14765; dihydrolipoyl dehydrogenase: lpdA; pyruvate dehydrogenase E2 component (dihydrolipoyllysine-residue acetyltransferase): MUN89_14760.
  Butanoyl-CoA => Crotonoyl-CoA. Butanoyl-CoA + FAD <=> FADH2 + Crotonoyl-CoA (R01175, EC 1.3.8.1). Catalysed by butyryl-CoA dehydrogenase: MUN89_05035.
  (S)-3-Hydroxybutanoyl-CoA <=> Acetoacetyl-CoA. (S)-3-Hydroxybutanoyl-CoA + NADP+ <=> Acetoacetyl-CoA + NADPH + H+ (R01976, EC 1.1.1.157). Catalysed by 3-hydroxybutyryl-CoA dehydrogenase: MUN89_05025, MUN89_18675.
  2-Oxoglutarate => Succinyl-CoA. 2-Oxoglutarate + CoA + NAD+ <=> Succinyl-CoA + CO2 + NADH + H+ (R08549, EC 1.2.1.105). Catalysed by 2-oxoglutarate dehydrogenase E1 component: MUN89_17145; dihydrolipoyl dehydrogenase: lpdA; 2-oxoglutarate dehydrogenase E2 component (dihydrolipoamide succinyltransferase): odhB.
  alpha-D-Glucose 6-phosphate <=> beta-D-Fructose 6-phosphate (R02740, EC 5.3.1.9). Catalysed by glucose-6-phosphate isomerase: MUN89_09205.
  L-Serine => Ammonia + Pyruvate. L-Serine <=> Pyruvate + Ammonia (R00220, EC 4.3.1.17, 4.3.1.19). Catalysed by L-serine dehydratase: sdaAA (MUN89_14185), sdaAB (MUN89_14190); threonine dehydratase: eutB (MUN89_03840), ilvA (MUN89_15370).
  Formate => CO2. Formate + NAD+ <=> H+ + CO2 + NADH (R00519, EC 1.17.1.9). Catalysed by formate dehydrogenase major subunit: fdhF (MUN89_15230).
  D-Gluconic acid => 6-Phospho-D-gluconate. ATP + D-Gluconic acid <=> ADP + 6-Phospho-D-gluconate (R01737, EC 2.7.1.12). Catalysed by gluconokinase: MUN89_03665.
  Formaldehyde => Formate. Formaldehyde + NAD+ + H2O <=> Formate + NADH + H+ (R00604, EC 1.2.1.46). Catalysed by glutathione-independent formaldehyde dehydrogenase: fdhA (MUN89_03030).
  Formaldehyde => Formate. S-(Hydroxymethyl)glutathione + NAD+ <=> S-Formylglutathione + NADH + H+ (R06983, EC 1.1.1.284). Catalysed by S-(hydroxymethyl)glutathione dehydrogenase / alcohol dehydrogenase: MUN89_19425, MUN89_20845.
  Formaldehyde => 5,10-Methylenetetrahydromethanopterin. 5,6,7,8-Tetrahydromethanopterin + Formaldehyde <=> 5,10-Methylenetetrahydromethanopterin + H2O (R08058, EC 4.2.1.147). Catalysed by 5,6,7,8-tetrahydromethanopterin hydro-lyase: MUN89_20835.

[Modules complete in this genome]
  Cysteine biosynthesis, serine => cysteine (M00021)
  Formaldehyde assimilation, ribulose monophosphate pathway (M00345)
  Citrate cycle, first carbon oxidation, oxaloacetate => 2-oxoglutarate (M00010)
  Citrate cycle, second carbon oxidation, 2-oxoglutarate => oxaloacetate (M00011)
  Glyoxylate cycle (M00012)
  Glycolysis, core module involving three-carbon compounds (M00002)
  Pentose phosphate pathway (Pentose phosphate cycle) (M00004)
  PRPP biosynthesis, ribose-5P => PRPP (M00005)
  Pentose phosphate pathway, oxidative phase, glucose-6P => ribulose-5P (M00006)
  Glycolysis (Embden-Meyerhof pathway), glucose => pyruvate (M00001)
  Pentose phosphate pathway, non-oxidative phase, fructose-6P => ribose-5P (M00007)
  Citrate cycle (TCA cycle, Krebs cycle) (M00009)
  Phosphate acetyltransferase-acetate kinase pathway, acetyl-CoA => acetate (M00579)
  Pentose phosphate pathway, archaea, fructose-6P => ribose-5P (M00580)
  CAM (Crassulacean acid metabolism), dark (M00168)
  Pyruvate oxidation, pyruvate => acetyl-CoA (M00307)
